2_gapfilling_blastp (AuReMe/MeneVal): mycolate biosynthesis
Organism: an organism or community that the file does not name
18 reactions and 8 genes.

reaction | equation | compartment | EC | gene rule | PMID
RXN-9536: 3-oxo-meristoyl-[acyl-carrier protein] reductase | a 3-oxotetradecanoyl-[acp] + NADPH + H+ => a (3R)-3-hydroxytetradecanoyl-[acp] + NADP+ | cytosol | - | c1187 | -
RXN-9537: 3-hydroxydecanoyl-[acyl-carrier-protein] dehydratase | a (3R)-3-hydroxytetradecanoyl-[acp] => a (2E)-tetradec-2-enoyl-[acp] + H2O | cytosol | - | c1090 | -
RXN-9662: trans tetradec-2-enoyl-[acp] reductase | a (2E)-tetradec-2-enoyl-[acp] + NADH + H+ => a myristoyl-[acp] + NAD+ | cytosol | - | c1759 | -
RXN-9539: 3-oxo-palmitoyl-[acyl-carrier protein] synthase | a myristoyl-[acp] + a malonyl-[acp] + H+ => a 3-oxohexadecanoyl-[acp] + CO2 + a soluble [acyl-carrier protein] | cytosol | - | (c2869) or (c1360) or (c1365) | -
RXN-9540: 3-oxo-palmitoyl-[acyl-carrier protein] reductase | NADPH + a 3-oxohexadecanoyl-[acp] + H+ => a (3R)-3-hydroxyhexadecanoyl-[acp] + NADP+ | cytosol | - | c1187 | -
4.2.1.61-RXN: 3-hydroxydecanoyl-[acyl-carrier-protein] dehydratase | a (3R)-3-hydroxyhexadecanoyl-[acp] => H2O + a (2E)-hexadec-2-enoyl-[acp] | cytosol | - | c1090 | -
RXN-9663: trans hexadecenoyl-[acp] reductase | a (2E)-hexadec-2-enoyl-[acp] + NADH + H+ => a palmitoyl-[acp] + NAD+ | cytosol | - | c1759 | -
RXN-9632: 3-oxo-stearoyl-[acyl-carrier protein] synthase | a palmitoyl-[acp] + a malonyl-[acp] + H+ => a 3-oxooctadecanoyl-[acp] + CO2 + a soluble [acyl-carrier protein] | cytosol | - | (c2869) or (c1360) or (c1365) | -
RXN-9633: 3-oxo-stearoyl-[acyl-carrier protein] reductase | a 3-oxooctadecanoyl-[acp] + NADPH + H+ => a (3R)-3-hydroxyoctadecanoyl-[acp] + NADP+ | cytosol | - | c1187 | -
RXN-9634: 3-hydroxydecanoyl-[acyl-carrier-protein] dehydratase | a (3R)-3-hydroxyoctadecanoyl-[acp] => a (2E)-octadec-2-enoyl-[acp] + H2O | cytosol | - | c1090 | -
RXN-9635: trans-octadec-2-enoyl-[acyl-carrier-protein] reductase | a (2E)-octadec-2-enoyl-[acp] + NADH + H+ => a stearoyl-[acp] + NAD+ | cytosol | - | c1759 | -
RXN1G-1435: Trehalose-phosphatase | 6-O-α-mycolyl-trehalose 6-phosphate + H2O => α, α'-trehalose 6-α-mycolate + phosphate | cytosol | - | c2311 | -
RXN1G-1436: Trehalose-phosphatase | 6-O-cis-methoxy-mycolyl-trehalose 6-phosphate + H2O => trehalose-cis-methoxy-mono-mycolate + phosphate | cytosol | - | c2311 | -
RXN1G-1437: Trehalose-phosphatase | 6-O-trans-methoxy-mycolyl-trehalose 6-phosphate + H2O => trehalose-trans-methoxy-mono-mycolate + phosphate | cytosol | - | c2311 | -
RXN1G-1438: Trehalose-phosphatase | H2O + 6-O-cis-keto-mycolyl-trehalose 6-phosphate => phosphate + trehalose-cis-keto-mono-mycolate | cytosol | - | c2311 | -
RXN1G-1439: Trehalose-phosphatase | 6-O-trans-keto-mycolyl-trehalose 6-phosphate + H2O => trehalose-trans-keto-mono-mycolate + phosphate | cytosol | - | c2311 | -
RXN1G-2544: cis-cyclopropane-Δ19-37-hydroxy-38-methyl-C57:1-[acp] synthase | S-adenosyl-L-methionine + a cis-delta19-37-methoxy-38-methyl-C57:1-[acp] => S-adenosyl-L-homocysteine + H+ + a cis-methoxy-C59-meroacyl-[acp] | cytosol | - | c2055 | -
RXN1G-3641: cis-Δ21-39-hydroxy-40-methyl-C59:1-[acp] reductase | S-adenosyl-L-methionine + a cis-delta21-39-oxo-40-methyl-C59:1-[acp] => S-adenosyl-L-homocysteine + H+ + a cis-keto-C60-meroacyl-[acp] | cytosol | - | c2055 | -